Genome-scale model of Yarrowia lipolytica W29 (yhong075-sketch/iyali26_gem): Glycine, serine and threonine metabolism
Organism: Yarrowia lipolytica
32 reactions and 26 genes.

- H2O + oxygen + aminoacetone => ammonium + hydrogen peroxide + methylglyoxal + H+_p+1 in the cytoplasm. Aminoacetone:oxygen oxidoreductase(deaminating)(flavin-containing) (EC 1.4.3.4, 1.4.3.21, 1.4.3.6), encoded by YALI1_A16422g. Rhea 28186, 28187; KEGG R02529; MetaNetX MNXR95149.
- H+_p+1 + NADPH + 4-phospho-L-aspartate => phosphate + NADP(+)_C21H28N7O17P3 + L-aspartate 4-semialdehyde in the cytoplasm. aspartate-semialdehyde dehydrogenase (EC 1.2.1.11), encoded by YALI1_D16809g. Rhea 24284, 24285; KEGG R02291; MetaNetX MNXR96039.
- H+_p+1 + NADPH + L-aspartate 4-semialdehyde => NADP(+)_C21H28N7O17P3 + L-homoserine in the cytoplasm. homoserine dehydrogenase (NADP) (EC 1.1.1.3), encoded by YALI1_D01188g. Rhea 15761, 15762; KEGG R01775; MetaNetX MNXR100734.
- NADP(+)_C21H28N7O17P3 + L-allothreonine <=> H+_p+1 + NADPH + L-2-amino-3-oxobutanoate in the cytoplasm. L-allo-threonine dehydrogenase (EC 1.1.1.381), encoded by YALI1_C09773g. Rhea 30055, 30056; KEGG R10851; MetaNetX MNXR96121.
- H2O + 3-phospho-serine + 2 H+_p+1 => phosphate + L-serine in the cytoplasm. phosphoserine phosphatase (L-serine) (EC 3.1.3.3), encoded by YALI1_B26749g. Rhea 21208, 21209; KEGG R00582; MetaNetX MNXR162386.
- L-homocysteine + L-serine => H2O + L-cystathionine in the cytoplasm. cystathionine beta-synthase (EC 4.2.1.22), encoded by COBRAProtein253. MetaNetX MNXR147209.
- H2O + L-cystathionine => ammonium + 2-oxobutanoate + L-cysteine in the cytoplasm. cystathionine g-lyase (EC 4.4.1.1, 4.4.1.13), encoded by YALI1_D00614g or YALI1_F08705g. Rhea 14005, 14006; KEGG R01001; MetaNetX MNXR97012.
- L-serine + THF <=> H2O + 5,10-methylenetetrahydrofolate + L-glycine in the cytoplasm. glycine hydroxymethyltransferase (EC 2.1.2.1), encoded by YALI1_D28569g or YALI1_E19557g. Rhea 79695, 79696; KEGG R03284; MetaNetX MNXR100143.
- glyoxylate + L-serine <=> L-glycine + hydroxypyruvate in the cytoplasm. L-Serine:glyoxylate aminotransferase (EC 2.6.1.45, 2.6.1.44), encoded by YALI1_E19852g. Rhea 19125, 19126; KEGG R00588; MetaNetX MNXR104361.
- pyruvate + L-serine <=> L-alanine + hydroxypyruvate in the cytoplasm. L-Serine:pyruvate aminotransferase (EC 2.6.1.51, 2.6.1.44), encoded by YALI1_E19852g. Rhea 22852, 22853; KEGG R00585; MetaNetX MNXR104504.
- hydroxypyruvate <=> Glycerate in the cytoplasm. glyoxylate/hydroxypyruvate reductase, encoded by COBRAProtein996.
- H2O + oxygen + L-glycine => ammonium + glyoxylate + hydrogen peroxide in the cytoplasm. glycine:oxygen oxidoreductase;Aminoacetic acid:oxygen oxidoreductase, encoded by YALI1_F39058g.
- L-serine => pyruvate + ammonium in the cytoplasm. L-serine deaminase (EC 4.3.1.19, 4.2.1.22, 4.3.1.15, 4.3.1.17, 4.2.3.1, 4.1.99.1, 4.2.1.13), encoded by COBRAProtein470. Rhea 19169, 19170; KEGG R00220; MetaNetX MNXR146410.
- NADP(+)_C21H28N7O17P3 + L-serine => 2 H+_p+1 + NADPH + L-alpha-formylglycine in the cytoplasm. L-serine dehydrogenase (EC 1.1.1.276), encoded by YALI1_C09773g. Rhea 21596, 21597; KEGG R06126; MetaNetX MNXR101242.
- L-glutamate + 3-phospho-hydroxypyruvate + H+_p+1 => 2-oxoglutarate + 3-phospho-serine in the cytoplasm. phosphoserine transaminase (EC 2.6.1.52), encoded by YALI1_F09598g. Rhea 14329, 14330; KEGG R04173; MetaNetX MNXR162393.
- L-serine <=> D-serine in the cytoplasm. serine racemase (EC 5.1.1.18, 5.1.1.1, 5.1.1.10), encoded by YALI1_B25395g. Rhea 10980, 10981; KEGG R00589; MetaNetX MNXR104348.
- CoA + L-2-amino-3-oxobutanoate => acetyl-CoA + L-glycine in the cytoplasm. glycine C-acetyltransferase (EC 2.3.1.29, 2.3.1.37), no gene assigned. Rhea 20736, 20737; KEGG R00371; MetaNetX MNXR188139.
- ATP + L-homoserine => ADP + O-phospho-L-homoserine in the cytoplasm. homoserine kinase (EC 2.7.1.39), encoded by YALI1_F17962g. Rhea 13985, 13986; KEGG R01771; MetaNetX MNXR100737.
- H2O + O-phospho-L-homoserine => phosphate + L-threonine in the cytoplasm. threonine synthase (EC 4.2.3.1), encoded by YALI1_F30459g. Rhea 10840, 10841; KEGG R01466; MetaNetX MNXR104846.
- L-threonine => ammonium + 2-oxobutanoate in the cytoplasm. L-threonine deaminase (EC 4.3.1.19, 4.3.1.17), encoded by COBRAProtein470. Rhea 22108, 22109; KEGG R00996; MetaNetX MNXR104714.
- L-threonine => acetaldehyde + L-glycine in the cytoplasm. threonine aldolase (EC 4.1.2.5, 2.1.2.1, 4.1.2.48), encoded by COBRAProtein461. Rhea 19625, 19626; KEGG R00751; MetaNetX MNXR104833.
- ATP + L-aspartate => ADP + 4-phospho-L-aspartate in the cytoplasm. aspartate kinase (EC 2.7.2.4), encoded by YALI1_D14532g. Rhea 23776, 23777; KEGG R00480; MetaNetX MNXR96085.
- THF + L-serine => H2O + 5,10-methylenetetrahydrofolate + L-glycine in the mitochondria. glycine hydroxymethyltransferase (EC 2.1.2.1), encoded by YALI1_D28569g or YALI1_E19557g. Rhea 79695, 79696; KEGG R03284; MetaNetX MNXR100143.
- L-glycine + lipoamide => CO2 + S(8)-aminomethyldihydrolipoamide in the mitochondria. glycine-cleavage complex (lipoamide) (EC 1.8.1.4, 2.1.2.10), encoded by COBRAProtein387 and YALI1_F04082g and YALI1_D26360g and COBRAProtein385. MetaNetX MNXR144964.
- THF + S(8)-aminomethyldihydrolipoamide => 5,10-methylenetetrahydrofolate + ammonium + dihydrolipoamide in the mitochondria. glycine-cleavage system (lipoamide) (EC 1.8.1.4, 2.1.2.10), encoded by COBRAProtein387 and YALI1_F04082g and YALI1_D26360g and COBRAProtein385. Rhea 27758, 27759; KEGG R01221; MetaNetX MNXR188141.
- NAD + dihydrolipoamide => NADH + lipoamide in the mitochondria. glycine-cleavage complex (lipoamide) (EC 1.8.1.4, 2.1.2.10), encoded by COBRAProtein387 and YALI1_F04082g and YALI1_D26360g and COBRAProtein385. MetaNetX MNXR144964.
- H+_p+1 + L-glycine + lipoylprotein => CO2 + S(8)-aminomethyldihydrolipoylprotein in the mitochondria. glycine-cleavage complex (lipoylprotein) (EC 1.4.4.2), encoded by COBRAProtein385. MetaNetX MNXR157852.
- THF + S(8)-aminomethyldihydrolipoylprotein => 5,10-methylenetetrahydrofolate + ammonium + dihydrolipoylprotein in the mitochondria. glycine-cleavage complex (lipoylprotein) (EC 2.1.2.10), encoded by YALI1_F04082g. MetaNetX MNXR144964.
- NAD + dihydrolipoylprotein => H+_p+1 + NADH + lipoylprotein in the mitochondria. glycine-cleavage complex (lipoylprotein) (EC 1.8.1.4), encoded by YALI1_D26360g. KEGG R03815; MetaNetX MNXR144967.
- L-allothreonine => acetaldehyde + L-glycine in the cytoplasm. L-allo-threonine aldolase (EC 4.1.2.5, 2.1.2.1, 4.1.2.48, 4.1.2.49), encoded by COBRAProtein461. Rhea 26209, 26210; KEGG R06171; MetaNetX MNXR104834.
- L-threonine => 2-oxobutanoate + ammonium in the mitochondria. L-threonine deaminase (EC 4.3.1.19), encoded by YALI1_D03047g. Rhea 22108, 22109; KEGG R00996; MetaNetX MNXR104714.
- NAD + 3-phosphoglycerate => NADH + 3-phospho-hydroxypyruvate in the cytoplasm. phosphoglycerate dehydrogenase (EC 1.1.1.95, 1.1.1.399), encoded by YALI1_F13505g. Rhea 12641, 12642; KEGG R01513; MetaNetX MNXR102527.

Genes: YALI1_A16422g, YALI1_D14532g, YALI1_D16809g, COBRAProtein253, YALI1_D00614g, YALI1_F08705g, YALI1_D28569g, YALI1_E19557g, COBRAProtein387, YALI1_F04082g, YALI1_D26360g, COBRAProtein385, YALI1_D01188g, YALI1_F17962g, COBRAProtein461, YALI1_C09773g, COBRAProtein470, YALI1_D03047g, YALI1_F13505g, YALI1_B26749g, YALI1_F09598g, YALI1_F30459g, YALI1_E19852g, YALI1_B25395g, COBRAProtein996, YALI1_F39058g